820.5511 (emmamglass/PATHGENN): Glycolysis / Gluconeogenesis
Organism: Bacteroides uniformis
27 reactions and 51 genes.
The model file names no subsystems; reactions are grouped by the subsystem or pathway that their identifiers have in BiGG, VMH, KEGG or MetaCyc, so a group may be only a fragment of its pathway.
Identifiers like bun:Bun01g_29800 are KEGG genes, often of other species, which seem to stand in for this genome's matching genes.

1. 2-Phospho-D-glycerate 2,3-phosphomutase (rxn35234_c), EC 5.4.2.1, 5.4.2.11, 5.4.2.12
   3-Phosphoglycerate <-> 2-Phospho-D-glycerate  (cytosol)
   Genes: bun:Bun01g_29800 or bun:Bun01g_13640 or bun:Bun01g_04580

2. 14-3-2-protein (rxn37953_c), EC 4.2.1.11
   2-Phospho-D-glycerate <-> H2O + Phosphoenolpyruvate  (cytosol)
   Genes: bun:Bun01g_31720 or bun:Bun01g_20720

3. ATP:pyruvate 2-O-phosphotransferase (rxn35242_c), EC 2.7.1.40
   ADP + Phosphoenolpyruvate + H+ <-> ATP + Pyruvate  (cytosol)
   Genes: bun:Bun01g_05600

4. pyruvate synthase (rxn35453_c), EC 1.2.7.-, 1.2.7.1
   Pyruvate + CoA + 2 Oxidizedferredoxin <-> Acetyl-CoA + CO2 + H+ + 2 Reducedferredoxin  (cytosol)
   Genes: tsh:Tsac_2162 or bun:Bun01g_05370 or bun:Bun01g_21680 or bun:Bun01g_21700 or bun:Bun01g_05360 or bun:Bun01g_18230

5. Acetate--Coa Ligase (Adp-Forming) (rxn31758_c), EC 6.2.1.13
   ATP + CoA + Acetate <-> ADP + Phosphate + Acetyl-CoA  (cytosol)
   Genes: thv:ADU37_CDS00650

6. pyruvate dehydrogenase E1 component alpha subunit (rxn31361_c), EC 1.2.4.1, 2.2.1.6, 4.1.1.1
   Pyruvate + TPP + H+ -> CO2 + 2-Hydroxyethyl-ThPP  (cytosol)
   Genes: bun:Bun01g_37760 or bun:Bun01g_37770

7. ATP:oxaloacetate carboxy-lyase (transphosphorylating) (rxn35519_c), EC 4.1.1.49
   ATP + Oxaloacetate <-> ADP + CO2 + Phosphoenolpyruvate  (cytosol)
   Genes: bun:Bun01g_05450

8. Protein-N(pai)-phosphohistidine:sugar N(pai)-phosphotransferase (rxn06678_c), EC 2.7.1.69
   Salicin + Protein N-pros-phosphohistidine <-> Salicin-6P + Protein histidine  (cytosol)
   Genes: cjt:EG359_20970

9. Protein-N(pai)-phosphohistidine:sugar N(pai)-phosphotransferase (rxn15363_c), EC 2.7.1.69
   Protein N-pros-phosphohistidine + ALPHA-D-GLUCOSE <-> Protein histidine + 6-O-phosphonato-alpha-D-glucopyranose  (cytosol)
   Genes: cjt:EG359_20970

10. Protein-N(pai)-phosphohistidine:sugar N(pai)-phosphotransferase (rxn06860_c), EC 2.7.1.69
   Ursin + Protein N-pros-phosphohistidine <-> Arbutin-6P + Protein histidine  (cytosol)
   Genes: cjt:EG359_20970

11. RXN-6182 (rxn38399_c), EC 5.3.1.9
   6-O-phosphonato-alpha-D-glucopyranose <-> 6-O-phosphonato-beta-D-fructofuranose  (cytosol)
   Genes: bun:Bun01g_16920 or bun:Bun01g_16950 or bun:Bun01g_37960

12. D-fructose 1,6-diphosphatase (rxn30665_c), EC 3.1.3.11
   H2O + 1,6-di-O-phosphonato-beta-D-fructofuranose <-> Phosphate + 6-O-phosphonato-beta-D-fructofuranose  (cytosol)
   Genes: bun:Bun01g_23310

13. 6-phosphofructokinase (rxn38004_c), EC 2.7.1.11
   ATP + 6-O-phosphonato-beta-D-fructofuranose <-> ADP + H+ + 1,6-di-O-phosphonato-beta-D-fructofuranose  (cytosol)
   Genes: bun:Bun01g_37660 or bun:Bun01g_09680

14. 1,6-Diphosphofructose aldolase (rxn38097_c), EC 4.1.2.13
   1,6-di-O-phosphonato-beta-D-fructofuranose <-> Glycerone-phosphate + Glyceraldehyde3-phosphate  (cytosol)
   Genes: bun:Bun01g_20850

15. Triosephosphate Isomerase (rxn33035_c), EC 5.3.1.1
   Glyceraldehyde3-phosphate <-> Glycerone-phosphate  (cytosol)
   Genes: peo:AS203_08950 or bun:Bun01g_00890

16. 3-phosphoglyceraldehyde dehydrogenase (rxn38113_c), EC 1.2.1.12, 1.2.1.59
   NAD + Phosphate + Glyceraldehyde3-phosphate <-> 1,3-Bisphospho-D-glycerate + NADH + H+  (cytosol)
   Genes: bun:Bun01g_17220

17. 3-PGK (rxn38257_c), EC 2.7.2.3
   ATP + 3-Phosphoglycerate <-> ADP + 1,3-Bisphospho-D-glycerate  (cytosol)
   Genes: bun:Bun01g_19380

18. ATP:alpha-D-glucose 6-phosphotransferase (rxn38359_c), EC 2.7.1.1, 2.7.1.2
   ATP + ALPHA-D-GLUCOSE <-> ADP + H+ + 6-O-phosphonato-alpha-D-glucopyranose  (cytosol)
   Genes: bcel:BcellWH2_01707 or ocn:CUC15_11235 or bun:Bun01g_15990 or bis:DXK01_018955 or bun:Bun01g_00750 or bun:Bun01g_16930 or bun:Bun01g_37250 or myl:C3E77_01360 or bun:Bun01g_02820

19. Enzyme N6-(Dihydrolipoyl)Lysine:Nad+ Oxidoreductase; Dihydrolipoyl Dehydrogenase (rxn31329_c), EC 1.8.1.4
   Dihydrolipoamide-E + NAD <-> Enzyme N6-(lipoyl)lysine + NADH + H+  (cytosol)
   Genes: bun:Bun01g_07790

20. ALCOHOL-DEHYDROG-RXN (rxn38034_c), EC 1.1.1.1, 1.1.1.71
   Ethanol + NAD <-> NADH + H+ + Acetaldehyde  (cytosol)
   Genes: bfr:BF1290 or bvu:BVU_0760

21. Aldose 1-epimerase (rxn34185_c), EC 5.1.3.3
   D-Glucose <-> beta-D-Glucose  (cytosol)
   Genes: poc:NCTC13071_00871 or bun:Bun01g_21840 or bhl:Bache_1611 or reh:H16_A2863 or bun:Bun01g_21810 or bun:Bun01g_08930

22. Glucokinase (rxn33404_c), EC 2.7.1.1, 2.7.1.2
   ATP + beta-D-Glucose <-> ADP + H+ + beta-D-Glucose 6-phosphate  (cytosol)
   Genes: bcel:BcellWH2_01707 or ocn:CUC15_11235 or bun:Bun01g_15990 or bis:DXK01_018955 or bun:Bun01g_00750 or bun:Bun01g_16930 or bun:Bun01g_37250 or myl:C3E77_01360 or bun:Bun01g_02820

23. Glucose-6-Phosphate Isomerase (rxn34220_c), EC 5.1.3.15, 5.3.1.9
   D-glucose-6-phosphate <-> beta-D-Glucose 6-phosphate  (cytosol)
   Genes: bun:Bun01g_16920 or bun:Bun01g_16950 or bun:Bun01g_37960

24. Glucose-6-Phosphate Isomerase (rxn33486_c), EC 5.3.1.9
   beta-D-Glucose 6-phosphate <-> D-fructose-6-phosphate  (cytosol)
   Genes: bun:Bun01g_16920 or bun:Bun01g_16950 or bun:Bun01g_37960

25. Alpha-D-Glucose-1-Phosphate Phosphohydrolase (rxn15095_c), EC 3.1.3.10
   H2O + Glucose-1-phosphate -> Phosphate + ALPHA-D-GLUCOSE  (cytosol)
   Genes: bun:Bun01g_04850

26. Phosphoglucomutase (rxn33867_c), EC 5.4.2.2, 5.4.2.5
   Glucose-1-phosphate <-> D-glucose-6-phosphate  (cytosol)
   Genes: salx:SALLE_v1c03860 or bun:Bun01g_30420

27. Acetyl-Coa Synthetase (rxn30338_c), EC 6.2.1.1
   ATP + CoA + Acetate -> PPi + AMP + Acetyl-CoA + H+  (cytosol)
   Genes: bun:Bun01g_03060 or rch:RUM_09930

Genes: tsh:Tsac_2162, bun:Bun01g_05370, bun:Bun01g_21680, bun:Bun01g_21700, bun:Bun01g_05360, bun:Bun01g_18230, bun:Bun01g_16920, bun:Bun01g_16950, bun:Bun01g_37960, bun:Bun01g_23310, bun:Bun01g_37660, bun:Bun01g_09680, bcel:BcellWH2_01707, ocn:CUC15_11235, bun:Bun01g_15990, bis:DXK01_018955, bun:Bun01g_00750, bun:Bun01g_16930, bun:Bun01g_37250, myl:C3E77_01360, bun:Bun01g_02820, bun:Bun01g_29800, bun:Bun01g_13640, bun:Bun01g_04580, bun:Bun01g_05600, cjt:EG359_20970, bun:Bun01g_07790, bfr:BF1290, bvu:BVU_0760, poc:NCTC13071_00871, bun:Bun01g_21840, bhl:Bache_1611, reh:H16_A2863, bun:Bun01g_21810, bun:Bun01g_08930, bun:Bun01g_31720, bun:Bun01g_20720, bun:Bun01g_04850, bun:Bun01g_17220, peo:AS203_08950, bun:Bun01g_00890, salx:SALLE_v1c03860, bun:Bun01g_30420, bun:Bun01g_03060, rch:RUM_09930, bun:Bun01g_37760, bun:Bun01g_37770, bun:Bun01g_19380, bun:Bun01g_05450, bun:Bun01g_20850, thv:ADU37_CDS00650